A KEGG organism pathway
Organism: Uruburuella testudinis (Prokaryotes > Bacteria > Betaproteobacteria > Uruburuella)
Genes are placed on KEGG's reference pathway by orthology. The organism may not use every step.
Only part of this genome's gene assignments is listed here. (part 5 of 7)

[Reaction sequence 78 (genes listed for only part of it)]
Step 1: Dimethylallyl diphosphate + Isopentenyl diphosphate <=> Geranyl diphosphate. Dimethylallyl diphosphate + Isopentenyl diphosphate <=> Diphosphate + Geranyl diphosphate (R01658, EC 2.5.1.1). Catalysed by farnesyl diphosphate synthase: LVJ83_00180.
Step 2: Geranyl diphosphate + Isopentenyl diphosphate <=> trans,trans-Farnesyl diphosphate. Geranyl diphosphate + Isopentenyl diphosphate <=> Diphosphate + trans,trans-Farnesyl diphosphate (R02003, EC 2.5.1.10). Catalysed by farnesyl diphosphate synthase: LVJ83_00180.
Step 3: trans,trans-Farnesyl diphosphate + Isopentenyl diphosphate <=> Geranylgeranyl diphosphate. Reaction R02061.

[Reaction sequence 79]
Step 1: Starch <=> D-Glucose 1-phosphate. Starch + Orthophosphate <=> Amylose + D-Glucose 1-phosphate (R02111, EC 2.4.1.1). Catalysed by glycogen phosphorylase: LVJ83_03575; glycogen debranching enzyme: glgX (LVJ83_03560).
Step 2: D-Glucose 1-phosphate <=> D-Glucose 6-phosphate (R08639, EC 5.4.2.2). Catalysed by phosphomannomutase / phosphoglucomutase: LVJ83_08390.

[Reaction sequence 80 (genes listed for only part of it)]
Step 1: Sedoheptulose 7-phosphate <=> D-glycero-alpha-D-manno-Heptose 7-phosphate (R09769, EC 5.3.1.28). Catalysed by D-sedoheptulose 7-phosphate isomerase: LVJ83_02410.
Step 2: D-glycero-alpha-D-manno-Heptose 7-phosphate <=> D-glycero-alpha-D-manno-Heptose 1,7-bisphosphate. Reaction R09770.
Step 3: D-glycero-alpha-D-manno-Heptose 1,7-bisphosphate <=> D-glycero-alpha-D-manno-Heptose 1-phosphate. D-glycero-alpha-D-manno-Heptose 1,7-bisphosphate + H2O <=> D-glycero-alpha-D-manno-Heptose 1-phosphate + Orthophosphate (R09771, EC 3.1.3.83). Catalysed by D-glycero-D-manno-heptose 1,7-bisphosphate phosphatase: gmhB.
Step 4: D-glycero-alpha-D-manno-Heptose 1-phosphate <=> GDP-D-glycero-alpha-D-manno-heptose. Reaction R09772.

[Further reactions]
- (S)-3-Hydroxyhexadecanoyl-CoA <=> 3-Oxopalmitoyl-CoA. (S)-3-Hydroxyhexadecanoyl-CoA + NAD+ <=> 3-Oxopalmitoyl-CoA + NADH + H+ (R04737, EC 1.1.1.35). Catalysed by 3-hydroxyacyl-CoA dehydrogenase: LVJ83_01285.
- 3-Oxopalmitoyl-CoA <=> Tetradecanoyl-CoA + Acetyl-CoA. Tetradecanoyl-CoA + Acetyl-CoA <=> CoA + 3-Oxopalmitoyl-CoA (R03991, EC 2.3.1.16). Catalysed by acetyl-CoA acyltransferase: LVJ83_01290.
- (S)-3-Hydroxytetradecanoyl-CoA <=> 3-Oxotetradecanoyl-CoA. (S)-3-Hydroxytetradecanoyl-CoA + NAD+ <=> 3-Oxotetradecanoyl-CoA + NADH (R04739, EC 1.1.1.35). Catalysed by 3-hydroxyacyl-CoA dehydrogenase: LVJ83_01285.
- 3-Oxotetradecanoyl-CoA <=> Lauroyl-CoA + Acetyl-CoA. Lauroyl-CoA + Acetyl-CoA <=> CoA + 3-Oxotetradecanoyl-CoA (R03858, EC 2.3.1.16). Catalysed by acetyl-CoA acyltransferase: LVJ83_01290.
- (S)-3-Hydroxydodecanoyl-CoA <=> 3-Oxododecanoyl-CoA. (S)-3-Hydroxydodecanoyl-CoA + NAD+ <=> 3-Oxododecanoyl-CoA + NADH + H+ (R04741, EC 1.1.1.35). Catalysed by 3-hydroxyacyl-CoA dehydrogenase: LVJ83_01285.
- 3-Oxododecanoyl-CoA <=> Decanoyl-CoA + Acetyl-CoA. Decanoyl-CoA + Acetyl-CoA <=> CoA + 3-Oxododecanoyl-CoA (R04742, EC 2.3.1.16). Catalysed by acetyl-CoA acyltransferase: LVJ83_01290.
- (S)-Hydroxydecanoyl-CoA <=> 3-Oxodecanoyl-CoA. (S)-Hydroxydecanoyl-CoA + NAD+ <=> 3-Oxodecanoyl-CoA + NADH + H+ (R04743, EC 1.1.1.35). Catalysed by 3-hydroxyacyl-CoA dehydrogenase: LVJ83_01285.
- 3-Oxodecanoyl-CoA <=> Octanoyl-CoA + Acetyl-CoA. Octanoyl-CoA + Acetyl-CoA <=> CoA + 3-Oxodecanoyl-CoA (R03778, EC 2.3.1.16). Catalysed by acetyl-CoA acyltransferase: LVJ83_01290.
- (S)-3-Hydroxyoctanoyl-CoA <=> 3-Oxooctanoyl-CoA. (S)-3-Hydroxyoctanoyl-CoA + NAD+ <=> 3-Oxooctanoyl-CoA + NADH + H+ (R04745, EC 1.1.1.35). Catalysed by 3-hydroxyacyl-CoA dehydrogenase: LVJ83_01285.
- 3-Oxooctanoyl-CoA <=> Hexanoyl-CoA + Acetyl-CoA. Hexanoyl-CoA + Acetyl-CoA <=> CoA + 3-Oxooctanoyl-CoA (R04747, EC 2.3.1.16). Catalysed by acetyl-CoA acyltransferase: LVJ83_01290.
- (S)-Hydroxyhexanoyl-CoA <=> 3-Oxohexanoyl-CoA. (S)-Hydroxyhexanoyl-CoA + NAD+ <=> 3-Oxohexanoyl-CoA + NADH + H+ (R04748, EC 1.1.1.35). Catalysed by 3-hydroxyacyl-CoA dehydrogenase: LVJ83_01285.
- 3-Oxohexanoyl-CoA <=> Butanoyl-CoA + Acetyl-CoA. Acetyl-CoA + Butanoyl-CoA <=> CoA + 3-Oxohexanoyl-CoA (R01177, EC 2.3.1.16, 2.3.1.9). Catalysed by acetyl-CoA C-acetyltransferase: LVJ83_09015; acetyl-CoA acyltransferase: LVJ83_01290.
- (S)-3-Hydroxybutanoyl-CoA <=> Acetoacetyl-CoA. (S)-3-Hydroxybutanoyl-CoA + NAD+ <=> Acetoacetyl-CoA + NADH + H+ (R01975, EC 1.1.1.35). Catalysed by 3-hydroxyacyl-CoA dehydrogenase: LVJ83_01285.
- Acetoacetyl-CoA <=> Acetyl-CoA. 2 Acetyl-CoA <=> CoA + Acetoacetyl-CoA (R00238, EC 2.3.1.16, 2.3.1.9). Catalysed by acetyl-CoA C-acetyltransferase: LVJ83_09015; acetyl-CoA acyltransferase: LVJ83_01290.
- 3-Oxopropanoate <=> 3-Hydroxypropanoate. 3-Hydroxypropanoate + NADP+ <=> 3-Oxopropanoate + NADPH + H+ (R09289, EC 1.1.1.-). Catalysed by 3-hydroxy acid dehydrogenase / malonic semialdehyde reductase: LVJ83_10370.
- 2-Hydroxymuconate <=> gamma-Oxalocrotonate (R03966, EC 5.3.2.6). Catalysed by 4-oxalocrotonate tautomerase: LVJ83_03895.
- Acetaldehyde <=> Acetyl-CoA. Acetaldehyde + CoA + NAD+ <=> Acetyl-CoA + NADH + H+ (R00228, EC 1.2.1.10). Catalysed by acetaldehyde dehydrogenase / alcohol dehydrogenase: adhE (LVJ83_02270).
- 2-Hydroxy-5-methyl-cis,cis-muconate <=> 2-Oxo-5-methyl-cis-muconate (R05389, EC 5.3.2.6). Catalysed by 4-oxalocrotonate tautomerase: LVJ83_03895.
- 3-Oxo-OPC8-CoA <=> OPC6-CoA. OPC6-CoA + Acetyl-CoA <=> CoA + 3-Oxo-OPC8-CoA (R07891, EC 2.3.1.16). Catalysed by acetyl-CoA acyltransferase: LVJ83_01290.
- 3-Oxo-OPC6-CoA <=> OPC4-CoA. OPC4-CoA + Acetyl-CoA <=> CoA + 3-Oxo-OPC6-CoA (R07895, EC 2.3.1.16). Catalysed by acetyl-CoA acyltransferase: LVJ83_01290.
- 3-Oxo-OPC4-CoA <=> (+)-7-Isojasmonic acid CoA. (+)-7-Isojasmonic acid CoA + Acetyl-CoA <=> CoA + 3-Oxo-OPC4-CoA (R07899, EC 2.3.1.16). Catalysed by acetyl-CoA acyltransferase: LVJ83_01290.
- 2-Oxoglutarate <=> L-Glutamate. L-Glutamate + NADP+ + H2O <=> 2-Oxoglutarate + Ammonia + NADPH + H+ (R00248, EC 1.4.1.13, 1.4.1.4). Catalysed by glutamate dehydrogenase (NADP+): gdhA (LVJ83_04025); glutamate synthase (NADPH) large chain: gltB (LVJ83_06415); glutamate synthase (NADPH) small chain: LVJ83_06420.
- 5'-Methylthioadenosine <=> 5-Methylthio-D-ribose. 5'-Methylthioadenosine + H2O <=> Adenine + 5-Methylthio-D-ribose (R01401, EC 3.2.2.9). Catalysed by adenosylhomocysteine nucleosidase: LVJ83_07320.
- 5'-Methylthioadenosine <=> S-Methyl-5-thio-D-ribose 1-phosphate. 5'-Methylthioadenosine + Orthophosphate <=> Adenine + S-Methyl-5-thio-D-ribose 1-phosphate (R01402, EC 2.4.2.28). Catalysed by purine-nucleoside/S-methyl-5'-thioadenosine phosphorylase / adenosine deaminase: pgeF.
- 4-Methylthio-2-oxobutanoic acid <=> L-Methionine. 4-Methylthio-2-oxobutanoic acid + L-Glutamate <=> L-Methionine + 2-Oxoglutarate (R07396, EC 2.6.1.57). Catalysed by aromatic-amino-acid transaminase: LVJ83_03730.
- Geranylgeranyl diphosphate <=> Prephytoene diphosphate. 2 Geranylgeranyl diphosphate <=> Diphosphate + Prephytoene diphosphate (R02065, EC 2.5.1.32). Catalysed by 15-cis-phytoene synthase: hpnD (LVJ83_04270).
- Prephytoene diphosphate <=> 15-cis-Phytoene. Prephytoene diphosphate <=> Diphosphate + 15-cis-Phytoene (R04218, EC 2.5.1.32). Catalysed by 15-cis-phytoene synthase: hpnD.
- trans-Anhydromevalonate 5-phosphate <=> Isopentenyl phosphate. trans-Anhydromevalonate 5-phosphate <=> Isopentenyl phosphate + CO2 (R12895, EC 4.1.1.126). Catalysed by flavin prenyltransferase: LVJ83_08965.
- 5-Oxopentanoate <=> Glutarate. 5-Oxopentanoate + NAD+ + H2O <=> Glutarate + NADH + H+ (R02401, EC 1.2.1.20). Catalysed by succinate-semialdehyde dehydrogenase / glutarate-semialdehyde dehydrogenase: LVJ83_10950.
- L-Lysine <=> D-Lysine (R00460, EC 5.1.1.10). Catalysed by amino-acid racemase: LVJ83_11190; amino-acid racemase: alr (LVJ83_00165).
- Delta1-Piperideine-2-carboxylate <=> L-Pipecolate. L-Pipecolate + NADP+ <=> Delta1-Piperideine-2-carboxylate + NADPH + H+ (R02203, EC 1.5.1.21). Catalysed by delta1-piperideine-2-carboxylate reductase: LVJ83_03150.
- 2-Phosphoglycolate <=> Glycolate. 2-Phosphoglycolate + H2O <=> Glycolate + Orthophosphate (R01334, EC 3.1.3.18). Catalysed by phosphoglycolate phosphatase: LVJ83_01845, LVJ83_02780.
- Glycolate + Oxygen <=> Glyoxylate + Hydrogen peroxide (R00475, EC 1.1.3.15). Catalysed by glycolate dehydrogenase FAD-linked subunit: LVJ83_10055; glycolate dehydrogenase FAD-binding subunit: glcE (LVJ83_10045); glycolate dehydrogenase iron-sulfur subunit: glcF (LVJ83_10040).
- Uridine <=> alpha-D-Ribose 1-phosphate. Uridine + Orthophosphate <=> Uracil + alpha-D-Ribose 1-phosphate (R01876, EC 2.4.2.2). Catalysed by purine/pyrimidine-nucleoside phosphorylase: LVJ83_07470.
- 1,4-Dihydroxy-2-naphthoate + all-trans-Polyprenyl diphosphate <=> Demethylmenaquinol. all-trans-Polyprenyl diphosphate + 1,4-Dihydroxy-2-naphthoate <=> Demethylmenaquinol + Diphosphate + CO2 (R10757, EC 2.5.1.74). Catalysed by 1,4-dihydroxy-2-naphthoate polyprenyltransferase: menA (LVJ83_02350).
- Demethylmenaquinol <=> Menaquinol. Demethylmenaquinol + S-Adenosyl-L-methionine <=> Menaquinol + S-Adenosyl-L-homocysteine (R09736, EC 2.1.1.163). Catalysed by demethylmenaquinone methyltransferase / 2-methoxy-6-polyprenyl-1,4-benzoquinol methylase: ubiE.
- UDP-glucose <=> UDP-glucuronate. UDP-glucose + H2O + 2 NAD+ <=> UDP-glucuronate + 2 NADH + 2 H+ (R00286, EC 1.1.1.22). Catalysed by UDPglucose 6-dehydrogenase: LVJ83_12625.
- D-Xylulose <=> D-Xylulose 5-phosphate. ATP + D-Xylulose <=> ADP + D-Xylulose 5-phosphate (R01639, EC 2.7.1.17). Catalysed by xylulokinase: xylB (LVJ83_05160).
- 3-Oxoadipyl-CoA <=> Succinyl-CoA. Succinyl-CoA + Acetyl-CoA <=> CoA + 3-Oxoadipyl-CoA (R00829, EC 2.3.1.16). Catalysed by acetyl-CoA acyltransferase: LVJ83_01290.
- 3,4-Dihydroxy-L-phenylalanine <=> 4,5-seco-Dopa. 3,4-Dihydroxy-L-phenylalanine + Oxygen <=> 4,5-seco-Dopa (R08836, EC 1.13.11.-). Catalysed by 4,5-DOPA dioxygenase extradiol: ygiD (LVJ83_00265).
- Coproporphyrin III <=> Fe-coproporphyrin III. Fe-coproporphyrin III + 2 H+ <=> Coproporphyrin III + Fe2+ (R11329, EC 4.99.1.9). Catalysed by protoporphyrin/coproporphyrin ferrochelatase: hemH.
- Nicotinate D-ribonucleotide <=> Deamino-NAD+. ATP + Nicotinate D-ribonucleotide <=> Diphosphate + Deamino-NAD+ (R03005, EC 2.7.7.18). Catalysed by nicotinate-nucleotide adenylyltransferase: nadD (LVJ83_01575).
- Deamino-NAD+ <=> NAD+. ATP + Deamino-NAD+ + Ammonia <=> AMP + Diphosphate + NAD+ (R00189, EC 6.3.1.5). Catalysed by NAD+ synthase: nadE (LVJ83_08050).
- L-Leucine <=> 4-Methyl-2-oxopentanoate. L-Leucine + 2-Oxoglutarate <=> 4-Methyl-2-oxopentanoate + L-Glutamate (R01090, EC 2.6.1.42). Catalysed by branched-chain amino acid aminotransferase: LVJ83_05490.
- D-Mannose 6-phosphate <=> D-Mannose 1-phosphate (R01818, EC 5.4.2.8). Catalysed by phosphomannomutase / phosphoglucomutase: LVJ83_08390.
- Oxaloacetate <=> L-Aspartate. L-Aspartate + 2-Oxoglutarate <=> Oxaloacetate + L-Glutamate (R00355, EC 2.6.1.1). Catalysed by aspartate aminotransferase: LVJ83_07465.
- N-Acetyl-L-citrulline <=> L-Citrulline. N-Acetyl-L-citrulline + H2O <=> Acetate + L-Citrulline (R09107, EC 3.5.1.16). Catalysed by acetylornithine deacetylase: argE.
- Anthraniloyl-CoA <=> 2-Methylquinolin-4-ol. Anthraniloyl-CoA + 2 Malonyl-CoA <=> 2-Methylquinolin-4-ol + 3 CO2 + 3 CoA (R12049, EC 2.3.1.-). Catalysed by acyl carrier protein: acpP (LVJ83_11280).
- Indoleglycerol phosphate <=> Indole. Indoleglycerol phosphate <=> Indole + D-Glyceraldehyde 3-phosphate (R02340, EC 4.2.1.20). Catalysed by tryptophan synthase alpha chain: trpA; tryptophan synthase beta chain: trpB.
- 5,10-Methylenetetrahydrofolate <=> 5-Methyltetrahydrofolate. 5-Methyltetrahydrofolate + NAD+ <=> 5,10-Methylenetetrahydrofolate + NADH + H+ (R07168, EC 1.5.1.54). Catalysed by methylenetetrahydrofolate reductase (NADH): metF (LVJ83_11775).
- Cadaverine <=> 5-Aminopentanal. Cadaverine + 2-Oxoglutarate <=> 5-Aminopentanal + L-Glutamate (R12214, EC 2.6.1.82). Catalysed by putrescine aminotransferase: LVJ83_05975.
- Thiamin monophosphate <=> Thiamine. Thiamin monophosphate + H2O <=> Thiamine + Orthophosphate (R02135, EC 3.1.3.100). Catalysed by ribosome biogenesis GTPase / thiamine phosphate phosphatase: rsgA (LVJ83_00610).
- UDP-N-acetyl-alpha-D-glucosamine <=> UDP-2-acetamido-4-dehydro-2,6-dideoxyglucose. UDP-N-acetyl-alpha-D-glucosamine <=> UDP-2-acetamido-4-dehydro-2,6-dideoxyglucose + H2O (R10266, EC 4.2.1.135). Catalysed by UDP-N-acetylglucosamine 4,6-dehydratase: LVJ83_02530.
- 2-trans,6-trans-Farnesal <=> Farnesoic acid. 2-trans,6-trans-Farnesal + NAD+ + H2O <=> Farnesoic acid + NADH + H+ (R08146, EC 1.2.1.3). Catalysed by aldehyde dehydrogenase (NAD+): LVJ83_09560, LVJ83_10290.
- L-Threonine <=> 2-Oxobutanoate. L-Threonine <=> 2-Oxobutanoate + Ammonia (R00996, EC 4.3.1.19). Catalysed by threonine dehydratase: ilvA (LVJ83_08700).
- 7,8-Dihydroneopterin 3'-triphosphate <=> 6-Pyruvoyltetrahydropterin. 7,8-Dihydroneopterin 3'-triphosphate <=> 6-Pyruvoyltetrahydropterin + Triphosphate (R04286, EC 4.2.3.12). Catalysed by 6-pyruvoyltetrahydropterin/6-carboxytetrahydropterin synthase: queD.
- Ammonia <=> L-Glutamine. ATP + L-Glutamate + Ammonia <=> ADP + Orthophosphate + L-Glutamine (R00253, EC 6.3.1.2). Catalysed by glutamine synthetase: glnA (LVJ83_12035).
- (2R)-3-Sulfolactate <=> 3-Sulfopyruvate. (2R)-3-Sulfolactate + NAD+ <=> 3-Sulfopyruvate + NADH + H+ (R07136, EC 1.1.1.37). Catalysed by malate dehydrogenase: LVJ83_05095.
- Reduced FMN <=> FMN. Reduced FMN + NAD+ <=> FMN + NADH + H+ (R05705, EC 1.5.1.36, 1.5.1.39). Catalysed by flavin reductase (NADH): hpaC (LVJ83_01565); FMN reductase [NAD(P)H]: LVJ83_06975.
- L-Serine <=> Pyruvate. L-Serine <=> Pyruvate + Ammonia (R00220, EC 4.3.1.17, 4.3.1.19). Catalysed by L-serine dehydratase: LVJ83_01605; threonine dehydratase: ilvA.
- 3-Aminopropanal <=> beta-Alanine. 3-Aminopropanal + NAD+ + H2O <=> beta-Alanine + NADH + H+ (R00904, EC 1.2.1.3). Catalysed by aldehyde dehydrogenase (NAD+): LVJ83_09560, LVJ83_10290.
- 8-Amino-7-(carboxyamino)nonanoate <=> Dethiobiotin. 8-Amino-7-(carboxyamino)nonanoate + ATP <=> Dethiobiotin + ADP + Orthophosphate (R12934, EC 6.3.3.3). Catalysed by dethiobiotin synthetase: bioD.
- CDP-4-dehydro-6-deoxy-D-glucose <=> CDP-4-dehydro-3,6-dideoxy-D-glucose. CDP-4-dehydro-3,6-dideoxy-D-glucose + NAD+ + H2O <=> CDP-4-dehydro-6-deoxy-D-glucose + NADH + H+ (R03391, EC 1.17.1.1). Catalysed by CDP-4-dehydro-6-deoxyglucose reductase, E3: LVJ83_05730.
- CDP-4-dehydro-6-deoxy-D-glucose <=> CDP-4-dehydro-3,6-dideoxy-D-glucose. CDP-4-dehydro-3,6-dideoxy-D-glucose + NADP+ + H2O <=> CDP-4-dehydro-6-deoxy-D-glucose + NADPH + H+ (R03392, EC 1.17.1.1). Catalysed by CDP-4-dehydro-6-deoxyglucose reductase, E3: LVJ83_05730.
- UDP-N-acetyl-alpha-D-glucosamine <=> UDP-N-acetyl-2-amino-2-deoxy-D-glucuronate. UDP-N-acetyl-alpha-D-glucosamine + 2 NAD+ + H2O <=> UDP-N-acetyl-2-amino-2-deoxy-D-glucuronate + 2 NADH + 2 H+ (R00421, EC 1.1.1.136). Catalysed by UDP-N-acetyl-D-glucosamine dehydrogenase: LVJ83_02580.
- S-Adenosyl-L-methionine <=> S-Adenosyl-L-homocysteine. S-Adenosyl-L-methionine + DNA cytosine <=> S-Adenosyl-L-homocysteine + 5-Methylcytosine in DNA (R04858, EC 2.1.1.37). Catalysed by DNA (cytosine-5)-methyltransferase 1: LVJ83_12105.
- 1D-myo-Inositol 3-phosphate <=> myo-Inositol. 1D-myo-Inositol 3-phosphate + H2O <=> myo-Inositol + Orthophosphate (R01187, EC 3.1.3.25). Catalysed by myo-inositol-1(or 4)-monophosphatase: LVJ83_04525, LVJ83_11335.
- N4-Acetylaminobutanal <=> 4-Acetamidobutanoate. N4-Acetylaminobutanal + NAD+ + H2O <=> 4-Acetamidobutanoate + NADH + H+ (R05050, EC 1.2.1.3). Catalysed by aldehyde dehydrogenase (NAD+): LVJ83_09560, LVJ83_10290.
- (S)-Malate <=> Pyruvate + CO2. (S)-Malate + NADP+ <=> Pyruvate + CO2 + NADPH + H+ (R00216, EC 1.1.1.40). Catalysed by malate dehydrogenase (oxaloacetate-decarboxylating)(NADP+): LVJ83_06370.
- UDP-alpha-D-galactose <=> UDP-glucose. UDP-glucose <=> UDP-alpha-D-galactose (R00291, EC 5.1.3.2). Catalysed by UDP-glucose 4-epimerase: galE (LVJ83_12645).
- 1-Acyl-sn-glycerol 3-phosphate <=> Phosphatidate. Phosphatidate + CoA <=> 1-Acyl-sn-glycerol 3-phosphate + Acyl-CoA (R02241, EC 2.3.1.51). Catalysed by 1-acyl-sn-glycerol-3-phosphate acyltransferase: LVJ83_01925, LVJ83_03500, LVJ83_03815.
- (S)-1-Pyrroline-5-carboxylate <=> L-Proline. L-Proline + NAD+ <=> (S)-1-Pyrroline-5-carboxylate + NADH + H+ (R01248, EC 1.5.1.2). Catalysed by pyrroline-5-carboxylate reductase: proC.
- 3-(Methylthio)propanoyl-CoA <=> 3-(Methylthio)acryloyl-CoA. 3-(Methylthio)propanoyl-CoA + Acceptor <=> 3-(Methylthio)acryloyl-CoA + Reduced acceptor (R11130, EC 1.3.99.41). Catalysed by 3-(methylsulfanyl)propanoyl-CoA dehydrogenase: LVJ83_01880.
- Prephenate <=> L-Arogenate. Oxaloacetate + L-Arogenate <=> L-Aspartate + Prephenate (R01731, EC 2.6.1.57). Catalysed by aromatic-amino-acid transaminase: LVJ83_03730.
- (Gal)2 (GalNAc)1 (GlcA)1 (Xyl)1 (Ser)1 <=> (Gal)2 (GalNAc)1 (GlcA)2 (Xyl)1 (Ser)1. UDP-D-glucuronate + G00158 <=> UDP + G00159 (R05931, EC 2.4.1.226). Catalysed by chondroitin synthase: LVJ83_12615.
- (Gal)2 (GalNAc)1 (GlcA)2 (Xyl)1 (Ser)1 <=> (Gal)2 (GalNAc)2 (GlcA)2 (Xyl)1 (Ser)1. UDP-N-acetyl-D-galactosamine + G00159 <=> UDP + G00160 (R05932, EC 2.4.1.175). Catalysed by chondroitin synthase: LVJ83_12615.
- L-Ornithine <=> D-Ornithine (R00672, EC 5.1.1.10). Catalysed by amino-acid racemase: LVJ83_11190; amino-acid racemase: alr.
- L-Arogenate <=> L-Phenylalanine. L-Arogenate <=> L-Phenylalanine + H2O + CO2 (R00691, EC 4.2.1.51, 4.2.1.91). Catalysed by cyclohexadienyl dehydratase: LVJ83_09195; chorismate mutase / prephenate dehydratase: pheA.
- UDP-2-acetamido-4-amino-2,4,6-trideoxy-alpha-D-glucose <=> UDP-N,N'-diacetylbacillosamine. UDP-2-acetamido-4-amino-2,4,6-trideoxy-alpha-D-glucose + Acetyl-CoA <=> UDP-N,N'-diacetylbacillosamine + CoA (R10099, EC 2.3.1.203). Catalysed by UDP-N-acetylbacillosamine N-acetyltransferase: LVJ83_05805.
- L-Ornithine <=> Putrescine. L-Ornithine <=> Putrescine + CO2 (R00670, EC 4.1.1.17). Catalysed by ornithine decarboxylase: speC (LVJ83_05745).
- Hexadecanoic acid <=> Palmitoyl-CoA. ATP + Hexadecanoic acid + CoA <=> AMP + Palmitoyl-CoA + Diphosphate (R01280, EC 6.2.1.3). Catalysed by long-chain-fatty-acid---CoA ligase: LVJ83_07715, LVJ83_08870.
- Ubiquinone + NADH + H+ => Ubiquinol + NAD+. Ubiquinone + NADH + H+ + 4 H+ <=> Ubiquinol + NAD+ + 4 H+ (R11945, EC 7.1.1.2). Catalysed by NADH-quinone oxidoreductase subunit A: LVJ83_01095; NADH-quinone oxidoreductase subunit B: LVJ83_01100; NADH-quinone oxidoreductase subunit C: LVJ83_01105; NADH-quinone oxidoreductase subunit D: nuoD (LVJ83_01110); NADH-quinone oxidoreductase subunit E: nuoE (LVJ83_01115); NADH-quinone oxidoreductase subunit F: nuoF (LVJ83_01120), LVJ83_08590; NADH-quinone oxidoreductase subunit G: nuoG (LVJ83_01125); NADH-quinone oxidoreductase subunit H: nuoH (LVJ83_01130); NADH-quinone oxidoreductase subunit I: nuoI (LVJ83_01135); NADH-quinone oxidoreductase subunit J: LVJ83_01140; NADH-quinone oxidoreductase subunit K: nuoK (LVJ83_01145); NADH-quinone oxidoreductase subunit L: nuoL (LVJ83_01150); NADH-quinone oxidoreductase subunit M: LVJ83_01155; NADH-quinone oxidoreductase subunit N: nuoN (LVJ83_01160).
- D-Ribose 5-phosphate <=> 5-Phospho-alpha-D-ribose 1-diphosphate. ATP + D-Ribose 5-phosphate <=> AMP + 5-Phospho-alpha-D-ribose 1-diphosphate (R01049, EC 2.7.6.1). Catalysed by ribose-phosphate pyrophosphokinase: LVJ83_10770.
- 2-Oxoadipate <=> Glutaryl-CoA. 2-Oxoadipate + CoA + NAD+ <=> Glutaryl-CoA + CO2 + NADH + H+ (R01933, EC 1.2.1.-). Catalysed by dihydrolipoyl dehydrogenase: LVJ83_03805, lpdA; 2-oxoglutarate dehydrogenase E2 component (dihydrolipoamide succinyltransferase): odhB.
- Malonyl-[acyl-carrier protein] + Hexadecanoyl-[acp] <=> 3-Oxostearoyl-[acp]. Hexadecanoyl-[acp] + Malonyl-[acyl-carrier protein] <=> 3-Oxostearoyl-[acp] + Acyl-carrier protein + CO2 (R07762, EC 2.3.1.179, 2.3.1.41). Catalysed by 3-oxoacyl-[acyl-carrier-protein] synthase I: LVJ83_06480; 3-oxoacyl-[acyl-carrier-protein] synthase II: LVJ83_06495, fabF.
- 3-Oxostearoyl-[acp] <=> (3R)-3-Hydroxyoctadecanoyl-[acyl-carrier protein]. 3-Oxostearoyl-[acp] + NADPH + H+ <=> (3R)-3-Hydroxyoctadecanoyl-[acyl-carrier protein] + NADP+ (R07763, EC 1.1.1.100). Catalysed by 3-oxoacyl-[acyl-carrier protein] reductase: fabG.
- (3R)-3-Hydroxyoctadecanoyl-[acyl-carrier protein] <=> (2E)-Octadecenoyl-[acp]. (3R)-3-Hydroxyoctadecanoyl-[acyl-carrier protein] <=> (2E)-Octadecenoyl-[acp] + H2O (R07764, EC 2.3.1.-, 4.2.1.-). Catalysed by 3-hydroxyacyl-[acyl-carrier-protein] dehydratase: fabZ.
- (2E)-Octadecenoyl-[acp] <=> Octadecanoyl-[acyl-carrier protein]. (2E)-Octadecenoyl-[acp] + NADH + H+ <=> Octadecanoyl-[acyl-carrier protein] + NAD+ (R07765, EC 1.3.1.9). Catalysed by enoyl-[acyl-carrier protein] reductase I: fabI; enoyl-[acyl-carrier protein] reductase II: LVJ83_10225.
- Retinol <=> Retinal. Retinol + NAD+ <=> Retinal + NADH + H+ (R02124, EC 1.1.1.1). Catalysed by S-(hydroxymethyl)glutathione dehydrogenase / alcohol dehydrogenase: LVJ83_08545; alcohol dehydrogenase, propanol-preferring: adhP (LVJ83_09825).
- CoA <=> Acyl-carrier protein. CoA + Apo-[acyl-carrier protein] <=> Adenosine 3',5'-bisphosphate + Acyl-carrier protein (R01625, EC 2.7.8.7). Catalysed by holo-[acyl-carrier protein] synthase: acpS (LVJ83_04440).
- 3-Oxopropanoate <=> beta-Alanine. beta-Alanine + 2-Oxoglutarate <=> 3-Oxopropanoate + L-Glutamate (R00908, EC 2.6.1.19). Catalysed by 4-aminobutyrate aminotransferase: gabT.
- Propanoyl-CoA <=> Propanoyl phosphate. Propanoyl-CoA + Orthophosphate <=> Propanoyl phosphate + CoA (R00921, EC 2.3.1.8). Catalysed by phosphate acetyltransferase: pta.
- Propanoyl-CoA <=> 2-Methylacetoacetyl-CoA. Propanoyl-CoA + Acetyl-CoA <=> CoA + 2-Methylacetoacetyl-CoA (R00927, EC 2.3.1.16). Catalysed by acetyl-CoA acyltransferase: LVJ83_01290.
- 2,5-Dichloro-4-oxohex-2-enedioate <=> 2,5-Dichloro-carboxymethylenebut-2-en-4-olide. 2,5-Dichloro-carboxymethylenebut-2-en-4-olide + H2O <=> 2,5-Dichloro-4-oxohex-2-enedioate (R06835, EC 3.1.1.45). Catalysed by carboxymethylenebutenolidase: LVJ83_02615.
- Fumarate <=> L-Aspartate. L-Aspartate <=> Fumarate + Ammonia (R00490, EC 4.3.1.1). Catalysed by aspartate ammonia-lyase: aspA (LVJ83_04005).
- L-Glutamate <=> L-Glutamine. L-Glutamine + H2O <=> L-Glutamate + Ammonia (R00256, EC 6.3.5.5). Catalysed by carbamoyl-phosphate synthase large subunit: LVJ83_02545, carB; carbamoyl-phosphate synthase small subunit: carA.
- L-Glutamate <=> D-Glutamate (R00260, EC 5.1.1.3). Catalysed by glutamate racemase: murI (LVJ83_11430).
- 2-Oxoglutarate <=> L-Glutamate. 2 L-Glutamate + NADP+ <=> L-Glutamine + 2-Oxoglutarate + NADPH + H+ (R00114, EC 1.4.1.13). Catalysed by glutamate synthase (NADPH) large chain: gltB; glutamate synthase (NADPH) small chain: LVJ83_06420.
- L-Glutamate <=> (S)-1-Pyrroline-5-carboxylate. (S)-1-Pyrroline-5-carboxylate + NAD+ + 2 H2O <=> L-Glutamate + NADH + H+ (R00707, EC 1.2.1.88). Catalysed by RHH-type transcriptional regulator, proline utilization regulon repressor / proline dehydrogenase / delta 1-pyrroline-5-carboxylate dehydrogenase: putA.
- (4R)-4-Hydroxy-2-oxoglutarate <=> L-erythro-4-Hydroxyglutamate. L-erythro-4-Hydroxyglutamate + 2-Oxoglutarate <=> (4R)-4-Hydroxy-2-oxoglutarate + L-Glutamate (R05052, EC 2.6.1.1). Catalysed by aspartate aminotransferase: LVJ83_07465.
- L-erythro-4-Hydroxyglutamate <=> L-1-Pyrroline-3-hydroxy-5-carboxylate. L-1-Pyrroline-3-hydroxy-5-carboxylate + NAD+ + 2 H2O <=> L-erythro-4-Hydroxyglutamate + NADH + H+ (R04444, EC 1.2.1.88). Catalysed by RHH-type transcriptional regulator, proline utilization regulon repressor / proline dehydrogenase / delta 1-pyrroline-5-carboxylate dehydrogenase: putA.
- L-erythro-4-Hydroxyglutamate <=> L-1-Pyrroline-3-hydroxy-5-carboxylate. L-1-Pyrroline-3-hydroxy-5-carboxylate + NADP+ + 2 H2O <=> L-erythro-4-Hydroxyglutamate + NADPH + H+ (R04445, EC 1.2.1.88). Catalysed by RHH-type transcriptional regulator, proline utilization regulon repressor / proline dehydrogenase / delta 1-pyrroline-5-carboxylate dehydrogenase: putA.
- L-erythro-4-Hydroxyglutamate <=> L-4-Hydroxyglutamate semialdehyde. L-erythro-4-Hydroxyglutamate + NADH + H+ <=> L-4-Hydroxyglutamate semialdehyde + NAD+ + H2O (R05051, EC 1.2.1.88). Catalysed by RHH-type transcriptional regulator, proline utilization regulon repressor / proline dehydrogenase / delta 1-pyrroline-5-carboxylate dehydrogenase: putA.
- Glyoxylate <=> Glycolate. Glycolate + Acceptor <=> Glyoxylate + Reduced acceptor (R00476, EC 1.1.99.14). Catalysed by glycolate dehydrogenase FAD-linked subunit: LVJ83_10055; glycolate dehydrogenase FAD-binding subunit: glcE; glycolate dehydrogenase iron-sulfur subunit: glcF.
- Glycolaldehyde <=> Glycolate. Glycolaldehyde + NAD+ + H2O <=> Glycolate + NADH + H+ (R01333, EC 1.2.1.21). Catalysed by lactaldehyde dehydrogenase / glycolaldehyde dehydrogenase: aldA (LVJ83_02115).
- Glycine <=> L-Threonine. L-Threonine <=> Glycine + Acetaldehyde (R00751, EC 4.1.2.48). Catalysed by threonine aldolase: LVJ83_00335.
- Pyruvate <=> (S)-Lactate. (S)-Lactate + 2 Ferricytochrome c <=> Pyruvate + 2 Ferrocytochrome c + 2 H+ (R00196, EC 1.1.2.3). Catalysed by L-lactate dehydrogenase (cytochrome): LVJ83_08885.
- Acetaldehyde <=> Acetate. Acetaldehyde + NAD+ + H2O <=> Acetate + NADH + H+ (R00710, EC 1.2.1.3). Catalysed by aldehyde dehydrogenase (NAD+): LVJ83_09560, LVJ83_10290.
- alpha-D-Ribose 1,2-cyclic phosphate 5-phosphate <=> D-Ribose 1,5-bisphosphate. alpha-D-Ribose 1,2-cyclic phosphate 5-phosphate + H2O <=> D-Ribose 1,5-bisphosphate (R10205, EC 3.1.4.55). Catalysed by phosphoribosyl 1,2-cyclic phosphate phosphodiesterase: LVJ83_09520.
- Methylglyoxal <=> Pyruvate. Methylglyoxal + NAD+ + H2O <=> Pyruvate + NADH + H+ (R00203, EC 1.2.1.22). Catalysed by lactaldehyde dehydrogenase / glycolaldehyde dehydrogenase: aldA.
- Pyruvate <=> Acetyl-CoA. Pyruvate + CoA + NAD+ <=> Acetyl-CoA + CO2 + NADH + H+ (R00209, EC 1.2.1.104). Catalysed by pyruvate dehydrogenase E1 component: aceE (LVJ83_07770); dihydrolipoyl dehydrogenase: LVJ83_03805, lpdA; pyruvate dehydrogenase E2 component (dihydrolipoyllysine-residue acetyltransferase): aceF (LVJ83_07765).
- Pyruvate <=> Acetyl-CoA. Acetyl-CoA + Formate <=> CoA + Pyruvate (R00212, EC 2.3.1.54). Catalysed by formate C-acetyltransferase: pflB (LVJ83_04570).
- Pyruvate <=> (S)-Lactate. (S)-Lactate + NAD+ <=> Pyruvate + NADH + H+ (R00703, EC 1.1.1.27). Catalysed by L-lactate dehydrogenase: LVJ83_02610, LVJ83_13185.
- L-Cysteate <=> 3-Sulfopyruvate. L-Cysteate + 2-Oxoglutarate <=> 3-Sulfopyruvate + L-Glutamate (R02433, EC 2.6.1.1). Catalysed by aspartate aminotransferase: LVJ83_07465.
- D-Alanine <=> D-Alanyl-D-alanine. ATP + 2 D-Alanine <=> ADP + Orthophosphate + D-Alanyl-D-alanine (R01150, EC 6.3.2.4). Catalysed by D-alanine-D-alanine ligase: LVJ83_01500.
- Pyruvate <=> Mercaptopyruvate. Mercaptopyruvate + Thioredoxin <=> Hydrogen sulfide + Pyruvate + Thioredoxin disulfide (R03105, EC 2.8.1.2). Catalysed by thiosulfate/3-mercaptopyruvate sulfurtransferase: LVJ83_08025.
- L-Cysteine <=> D-Cysteine (R00903, EC 5.1.1.10). Catalysed by amino-acid racemase: LVJ83_11190; amino-acid racemase: alr.
- 3-Sulfinylpyruvate <=> 3-Sulfino-L-alanine. 3-Sulfino-L-alanine + 2-Oxoglutarate <=> 3-Sulfinylpyruvate + L-Glutamate (R02619, EC 2.6.1.1). Catalysed by aspartate aminotransferase: LVJ83_07465.
- L-Cysteine + [Enzyme]-cysteine <=> [Enzyme]-S-sulfanylcysteine. [Enzyme]-cysteine + L-Cysteine <=> [Enzyme]-S-sulfanylcysteine + L-Alanine (R07460, EC 2.8.1.7). Catalysed by cysteine desulfurase: LVJ83_08895.
- Mercaptopyruvate <=> L-Cysteine. L-Cysteine + 2-Oxoglutarate <=> Mercaptopyruvate + Glutamate (R00896, EC 2.6.1.1). Catalysed by aspartate aminotransferase: LVJ83_07465.
- Phosphoenolpyruvate <=> Pyruvate. Nucleoside triphosphate + Pyruvate <=> NDP + Phosphoenolpyruvate (R02320, EC 2.7.1.40). Catalysed by pyruvate kinase: pyk.
- Glyoxylate <=> Glycolate. Glycolate + NAD+ <=> Glyoxylate + NADH + H+ (R00717, EC 1.1.1.29). Catalysed by glycerate dehydrogenase: LVJ83_00275.
- 2-Oxoglutarate <=> Succinyl-CoA. 2-Oxoglutarate + CoA + NAD+ <=> Succinyl-CoA + CO2 + NADH + H+ (R08549, EC 1.2.1.105). Catalysed by 2-oxoglutarate dehydrogenase E1 component: LVJ83_05135; dihydrolipoyl dehydrogenase: LVJ83_03805, lpdA; 2-oxoglutarate dehydrogenase E2 component (dihydrolipoamide succinyltransferase): odhB.

The pathway described above: Metabolic pathways - Uruburuella testudinis
KEGG pathway ute01100
